De Novo Triacylglycerol Biosynthesis TG(18:0/18:3(6Z,9Z,12Z)/22:2(13Z,16Z)) (SMP0074650, PW075666)

Organism: Bos taurus
Category: Metabolic

Description
A triglyceride (TG, triacylglycerol, TAG, or triacylglyceride) is an ester derived from glycerol and three fatty acids. Triglycerides are the main constituents of body fat in humans and other animals, as well as vegetable fat. They are also present in the blood to enable the bidirectional transference of adipose fat and blood glucose from the liver, and are a major component of human skin oils (Wikipedia). De novo biosynthesis of triglycerides is also known as the phosphatidic acid pathway, and it is mainly associated with the liver and adipose tissue. All membrane-localized enzymes are coloured dark green in the image. First, dihydroxyacetone phosphate (or glycerone phosphate) from glycolysis is used by the cytosolic enzyme glycerol-3-phosphate dehydrogenase [NAD(+)] to synthesize sn-glycerol 3-phosphate. Second, the mitochondrial outer membrane enzyme glycerol-3-phosphate acyltransferase esterifies an acyl-group to the sn-1 position of sn-glycerol 3-phosphate to form 1-acyl-sn-glycerol 3-phosphate (lysophosphatidic acid or LPA). The next three steps are localized to the endoplasmic reticulum membrane. The enzyme 1-acyl-sn-glycerol-3-phosphate acyltransferase converts LPA into phosphatidic acid (1,2-diacyl-sn-glycerol 3-phosphate) by esterifying an acyl-group to the sn-2 position of the glycerol backbone. Next, magnesium-dependent phosphatidate phosphatase catalyzes the conversion of phosphatidic acid into diacylglycerol. Last, the enzyme diacylglycerol O-acyltransferase synthesizes triacylglycerol from diacylglycerol and a fatty acyl-CoA.

Proteins
Glycerol-3-phosphate dehydrogenase [NAD(+)], cytoplasmic (GPD1, Q5EA88); Dihydroxyacetone phosphate acyltransferase (GNPAT, A4IF87); Lipin 1 (LPIN1, E1BPE8); Diacylglycerol O-acyltransferase 1 (DGAT1, Q8MK44); 1-acyl-sn-glycerol-3-phosphate acyltransferase alpha (AGPAT1, Q95JH2)

Metabolites
Coenzyme A; DG(18:0/18:3(6Z,9Z,12Z)/0:0); Dihydroxyacetone phosphate; Docosadienoyl-CoA; Glycerol 3-phosphate; Hydrogen Ion; LPA(18:0/0:0); NAD; NADH; PA(18:0/18:3(6Z,9Z,12Z)); Phosphate; Stearoyl-CoA; TG(18:0/18:3(6Z,9Z,12Z)/22:2(13Z,16Z)); Water; gamma-Linolenoyl-CoA

Reactions and transport
1. NADH + Dihydroxyacetone phosphate + Hydrogen Ion => NAD + Glycerol 3-phosphate; enzyme: Glycerol-3-phosphate dehydrogenase [NAD(+)], cytoplasmic (GPD1)
2. Stearoyl-CoA + Glycerol 3-phosphate => Coenzyme A + LPA(18:0/0:0); enzyme: Dihydroxyacetone phosphate acyltransferase (GNPAT)
3. Transport: LPA(18:0/0:0) [Mitochondrial Outer Membrane] => LPA(18:0/0:0) [Endoplasmic Reticulum Membrane]
4. LPA(18:0/0:0) + gamma-Linolenoyl-CoA => Coenzyme A + PA(18:0/18:3(6Z,9Z,12Z)); enzyme: 1-acyl-sn-glycerol-3-phosphate acyltransferase alpha (AGPAT1)
5. PA(18:0/18:3(6Z,9Z,12Z)) + Water => DG(18:0/18:3(6Z,9Z,12Z)/0:0) + Phosphate; enzyme: Lipin 1 (LPIN1)
6. DG(18:0/18:3(6Z,9Z,12Z)/0:0) + Docosadienoyl-CoA => Coenzyme A + TG(18:0/18:3(6Z,9Z,12Z)/22:2(13Z,16Z)); enzyme: Diacylglycerol O-acyltransferase 1 (DGAT1)

Linked pathways
Glycolysis via Dihydroxyacetone phosphate